SRR9220153.asm1 (Gibbons-Lab/2021_microbiome_course_data): Alternate Carbon and Nitrogen source, Amines and Polyamines Metabolism
Organism: an organism or community that the file does not name
21 reactions and 14 genes.
The model file names no subsystems; reactions are grouped by the subsystem or pathway that their identifiers have in BiGG, VMH, KEGG or MetaCyc, so a group may be only a fragment of its pathway.

1. Betaine-aldehyde dehydrogenase, EC 1.2.1.8
   Betaine aldehyde + H2O + Nicotinamide adenine dinucleotide phosphate => Glycine betaine + 2 H+ + Nicotinamide adenine dinucleotide phosphate - reduced  (cytosol)
   Genes: k141_6_33

2. Glycine betaine demethylase
   Glycine betaine + H2O + O2 => N,N-Dimethylglycine + Formaldehyde + Hydrogen peroxide  (cytosol)
   Genes: k141_223_16

3. Dimethylglycine dehydrogenase
   N,N-Dimethylglycine + H2O + Nicotinamide adenine dinucleotide <=> Formaldehyde + H+ + Nicotinamide adenine dinucleotide - reduced + Sarcosine  (cytosol)
   Genes: k141_231_178 and k141_55_110

4. Sarcosine oxidase  tetrahydrofolate dependent
   O2 + Sarcosine + 5,6,7,8-Tetrahydrofolate => Glycine + Hydrogen peroxide + 5,10-Methylenetetrahydrofolate  (cytosol)
   Genes: k141_205_21

5. CHOLINE-SULFATASE-RXN, EC 3.1.6.6
   Choline sulfate + H2O => Choline + H+ + Sulfate  (cytosol)
   Genes: k141_297_97

6. Creatinase
   Creatine cytosol + H2O => Sarcosine + Urea  (cytosol)
   Genes: k141_78_18

7. Carnitine 3 dehydrogenase
   L-Carnitine + Nicotinamide adenine dinucleotide => 3 dehydrocarnitine + H+ + Nicotinamide adenine dinucleotide - reduced  (cytosol)

8. 3 oxoacid CoA transferase  Succinyl CoA dehydrocarnitine
   3 dehydrocarnitine + Succinyl-CoA => 3 dehydrocarnitine coenzyme A + Succinate  (cytosol)
   Genes: k141_111_31 and k141_111_32

9. Glycine betaine CoA C acetyltransferase
   Coenzyme A + 3 dehydrocarnitine coenzyme A <=> Acetyl-CoA + Glycine betaine coenzyme A  (cytosol)
   Genes: k141_292_29

10. Glycine betaine CoA thioesterase
   Glycine betaine coenzyme A + H2O => Coenzyme A + Glycine betaine + H+  (cytosol)

11. Gamma glutamyl delta amino valeric acid hydrolase
   Gamma glutamyl gamma delta Aminovalerate acid + H2O => 5-Aminopentanoate + L-Glutamate  (cytosol)
   Genes: k141_274_49

12. Gamma glutamyl cadaverine synthase
   1,5-Diaminopentane + ATP + L-Glutamate => ADP + Gamma glutamyl cadaverine synthase + H+ + Phosphate  (cytosol)
   Genes: k141_274_48

13. Gamma glutamyl cadaverine oxidase
   Gamma glutamyl cadaverine synthase + H2O + O2 => Gamma glutamyl delta Aminopentanal + Hydrogen peroxide + Ammonium  (cytosol)
   Genes: k141_274_52

14. Gamma glutamyl delta aminovalerate dehydrogenase
   Gamma glutamyl delta Aminopentanal + H2O + Nicotinamide adenine dinucleotide <=> Gamma glutamyl gamma delta Aminovalerate acid + 2 H+ + Nicotinamide adenine dinucleotide - reduced  (cytosol)
   Genes: k141_274_51

15. Gamma glutamyl diaminopropane synthase
   1 3 Diaminopropane + ATP + L-Glutamate => ADP + Gamma glutamyl diaminopropane + H+ + Phosphate  (cytosol)
   Genes: k141_274_48

16. Gamma glutamyl diaminopropane oxidase
   Gamma glutamyl diaminopropane + H2O + O2 => Gamma glutamyl beta Aminopropion aldehyde + Hydrogen peroxide + Ammonium  (cytosol)
   Genes: k141_274_52

17. Gamma glutamyl beta aminopropionate dehydrogenase
   Gamma glutamyl beta Aminopropion aldehyde + H2O + Nicotinamide adenine dinucleotide <=> Gamma glutamyl gamma beta Aminopropionate + 2 H+ + Nicotinamide adenine dinucleotide - reduced  (cytosol)
   Genes: k141_274_51

18. Gamma glutamyl beta aminopropionic acid hydrolase
   Gamma glutamyl gamma beta Aminopropionate + H2O => Beta-Alanine + L-Glutamate  (cytosol)
   Genes: k141_274_49

19. Gamma glutamyl spermidine synthase
   ATP + L-Glutamate + Spermidine => ADP + Gamma glutamyl spermidine + H+ + Phosphate  (cytosol)
   Genes: k141_274_48

20. Gamma glutamyl spermidine oxidase
   Gamma glutamyl spermidine + H2O + O2 => 1 3 Diaminopropane + Gamma-glutamyl-gamma-butyraldehyde + Hydrogen peroxide  (cytosol)
   Genes: k141_274_52

21. Gamma glutamyl gamma aminobutyric acid dehydrogenase
   Gamma-glutamyl-gamma-butyraldehyde + H2O + Nicotinamide adenine dinucleotide <=> Gamma-glutamyl-gamma aminobutyric acid + 2 H+ + Nicotinamide adenine dinucleotide - reduced  (cytosol)
   Genes: k141_274_51